Mus musculus (SchroederLabWSU/ecMMU1868-TPS): Cholesterol metabolism (part 1 of 2)
Organism: Mus musculus
317 reactions and 36 genes.

1. Dimethylallyltranstransferase (DMATT), EC 2.5.1.1
   Dimethylallyl Diphosphate + Isopentenyl Diphosphate → Geranyl Diphosphate + Diphosphate  (cytoplasm)
   Genes: Ggps1

2. Geranyltranstransferase (GRTT), EC 2.5.1.10
   Geranyl Diphosphate + Isopentenyl Diphosphate → Farnesyl Diphosphate + Diphosphate  (cytoplasm)
   Genes: Ggps1

3. Farnesyl-Diphosphate:Farnesyl-Diphosphate Farnesyltransferase (reversible) (HMR_1465_REV)
   2 Farnesyl Diphosphate → Presqualene Diphosphate + Diphosphate  (cytoplasm)
   Genes: Fdft1

4. Farnesyl-Diphosphate:Farnesyl-Diphosphate Farnesyltransferase (HMR_1465)
   Presqualene Diphosphate + Diphosphate → 2 Farnesyl Diphosphate  (cytoplasm)
   Genes: Fdft1

5. Presqualene-Diphosphate Diphosphate-Lyase (Reducing, Squalene-Forming) (HMR_1467)
   Presqualene Diphosphate + Proton + Nicotinamide Adenine Dinucleotide Phosphate - Reduced → Nicotinamide Adenine Dinucleotide Phosphate + Diphosphate + Squalene  (cytoplasm)
   Genes: Fdft1

6. Squalene monooxygenase (SMO), EC 1.14.13.132, 1.14.14.17, 1.14.99.7
   Proton + Nicotinamide Adenine Dinucleotide Phosphate - Reduced + Oxygen + Squalene → Squalene 2,3-Epoxide + Water + Nicotinamide Adenine Dinucleotide Phosphate  (cytoplasm)
   Genes: Sqle

7. Lanosterol synthase (LNSTLS), EC 5.4.99.7
   Squalene 2,3-Epoxide → Lanosterol  (cytoplasm)
   Genes: Lss

8. Sterol 14Alpha-Demethylase (HMR_1477)
   Proton + Lanosterol + Nicotinamide Adenine Dinucleotide Phosphate - Reduced + Oxygen → 4,4-Dimethyl-14Alpha-Hydroxymethyl-5Alpha-Cholesta-8,24-Dien-3Beta-Ol + Water + Nicotinamide Adenine Dinucleotide Phosphate  (cytoplasm)
   Genes: Cyp51

9. Sterol 14Alpha-Demethylase (HMR_1478)
   4,4-Dimethyl-14Alpha-Hydroxymethyl-5Alpha-Cholesta-8,24-Dien-3Beta-Ol + Proton + Nicotinamide Adenine Dinucleotide Phosphate - Reduced + Oxygen → 4,4-Dimethyl-14Alpha-Formyl-5Alpha-Cholesta-8,24-Dien-3Beta-Ol + 2 Water + Nicotinamide Adenine Dinucleotide Phosphate  (cytoplasm)
   Genes: Cyp51

10. Sterol 14Alpha-Demethylase (HMR_1479)
   4,4-Dimethyl-14Alpha-Formyl-5Alpha-Cholesta-8,24-Dien-3Beta-Ol + Nicotinamide Adenine Dinucleotide Phosphate - Reduced + Oxygen → 4,4-Dimethyl-5Alpha-Cholesta-8,14,24-Trien-3Beta-Ol + Formate + Water + Nicotinamide Adenine Dinucleotide Phosphate  (cytoplasm)
   Genes: Cyp51

11. C 14 sterol reductase (C14STR_EXP_1)
   4,4-Dimethyl-5Alpha-Cholesta-8,14,24-Trien-3Beta-Ol + Proton + Nicotinamide Adenine Dinucleotide Phosphate - Reduced → 14-Demethyllanosterol + Nicotinamide Adenine Dinucleotide Phosphate  (cytoplasm)
   Genes: Lbr

12. Methylsterol Monooxygenase (HMR_1490_EXP_1)
   14-Demethyllanosterol + Proton + Nicotinamide Adenine Dinucleotide Phosphate - Reduced + Oxygen → 4'-Hydroxymethyl-4'-Methyl-5'-Cholesta-8,24-Dien-3'-Ol + Water + Nicotinamide Adenine Dinucleotide Phosphate  (cytoplasm)
   Genes: Msmo1

13. Methylsterol Monooxygenase (HMR_1493_EXP_1)
   4'-Hydroxymethyl-4'-Methyl-5'-Cholesta-8,24-Dien-3'-Ol + Proton + Nicotinamide Adenine Dinucleotide Phosphate - Reduced + Oxygen → 4'-Formyl-4'-Methyl-5'-Cholesta-8,24-Dien-3'-Ol + 2 Water + Nicotinamide Adenine Dinucleotide Phosphate  (cytoplasm)
   Genes: Msmo1

14. Methylsterol Monooxygenase (HMR_1494_EXP_1)
   4'-Formyl-4'-Methyl-5'-Cholesta-8,24-Dien-3'-Ol + Proton + Nicotinamide Adenine Dinucleotide Phosphate - Reduced + Oxygen → 4Alpha-Methylzymosterol-4-Carboxylate + Water + Nicotinamide Adenine Dinucleotide Phosphate  (cytoplasm)
   Genes: Msmo1

15. C 3 sterol dehydrogenase  4 methylzymosterol (C3STDH1), EC 5.3.3.1
   4Alpha-Methylzymosterol-4-Carboxylate + Nicotinamide Adenine Dinucleotide → 3-Keto-4-Methylzymosterol + Carbon Dioxide + Proton + Nicotinamide Adenine Dinucleotide - Reduced  (cytoplasm)
   Genes: Nsdhl

16. 3Beta-Hydroxysteroid 3-Dehydrogenase (HMR_1500)
   3-Keto-4-Methylzymosterol + Proton + Nicotinamide Adenine Dinucleotide Phosphate - Reduced → 4Alpha-Methylzymosterol + Nicotinamide Adenine Dinucleotide Phosphate  (cytoplasm)
   Genes: Hsd17b7

17. 3Beta-Hydroxysteroid 3-Dehydrogenase (reversible) (HMR_1500_REV)
   4Alpha-Methylzymosterol + Nicotinamide Adenine Dinucleotide Phosphate → 3-Keto-4-Methylzymosterol + Proton + Nicotinamide Adenine Dinucleotide Phosphate - Reduced  (cytoplasm)
   Genes: Hsd17b7

18. Methylsterol Monooxygenase (HMR_1502_EXP_1)
   4Alpha-Methylzymosterol + Proton + Nicotinamide Adenine Dinucleotide Phosphate - Reduced + Oxygen → 4'-Hydroxymethyl-5'-Cholesta-8,24-Dien-3'-Ol + Water + Nicotinamide Adenine Dinucleotide Phosphate  (cytoplasm)
   Genes: Msmo1

19. Methylsterol Monooxygenase (HMR_1503_EXP_1)
   4'-Hydroxymethyl-5'-Cholesta-8,24-Dien-3'-Ol + Proton + Nicotinamide Adenine Dinucleotide Phosphate - Reduced + Oxygen → 4'-Formyl-5'-Cholesta-8,24-Dien-3'-Ol + 2 Water + Nicotinamide Adenine Dinucleotide Phosphate  (cytoplasm)
   Genes: Msmo1

20. Methylsterol Monooxygenase (HMR_1504_EXP_1)
   4'-Formyl-5'-Cholesta-8,24-Dien-3'-Ol + Proton + Nicotinamide Adenine Dinucleotide Phosphate - Reduced + Oxygen → 4'-Carboxy-5'-Cholesta-8,24-Dien-3'-Ol + Water + Nicotinamide Adenine Dinucleotide Phosphate  (cytoplasm)
   Genes: Msmo1

21. 3Beta-Hydroxysteroid-4Alpha-Carboxylate 3-Dehydrogenase (Decarboxylating) (HMR_1505)
   4'-Carboxy-5'-Cholesta-8,24-Dien-3'-Ol + Nicotinamide Adenine Dinucleotide Phosphate → 5Alpha-Cholesta-8,24-Dien-3-One + Carbon Dioxide + Proton + Nicotinamide Adenine Dinucleotide Phosphate - Reduced  (cytoplasm)
   Genes: Nsdhl

22. 3Beta-Hydroxysteroid 3-Dehydrogenase (HMR_1509)
   5Alpha-Cholesta-8,24-Dien-3-One + Proton + Nicotinamide Adenine Dinucleotide Phosphate - Reduced → Nicotinamide Adenine Dinucleotide Phosphate + Zymosterol  (cytoplasm)
   Genes: Hsd17b7

23. Delta8,24-cholestadien-3beta-ol delta7-delta8-isomerase (CHLSTI_1), EC 5.3.3.5
   Zymosterol → 5Alpha-Cholesta-7,24-Dien-3Beta-Ol  (cytoplasm)
   Genes: Ebp

24. HMR 1516 (HMR_1516)
   5Alpha-Cholesta-7,24-Dien-3Beta-Ol + Proton + Nicotinamide Adenine Dinucleotide Phosphate - Reduced + Oxygen → Cholesta-5,7,24-Trien-3Beta-Ol + 2 Water + Nicotinamide Adenine Dinucleotide Phosphate  (cytoplasm)
   Genes: Sc5d

25. 7-Dehydrocholesterol Reductase (RE2410C), EC 1.3.1.21
   Cholesta-5,7,24-Trien-3Beta-Ol + Proton + Nicotinamide Adenine Dinucleotide Phosphate - Reduced → Desmosterol + Nicotinamide Adenine Dinucleotide Phosphate  (cytoplasm)

26. Desmosterol reductase (DSMSTOLR), EC 1.3.1.72
   Desmosterol + Proton + Nicotinamide Adenine Dinucleotide Phosphate - Reduced → Cholesterol + Nicotinamide Adenine Dinucleotide Phosphate  (cytoplasm)
   Genes: Dhcr24

27. 7-Dehydrocholesterol Reductase (reversible) (RE2410C_REV), EC 1.3.1.21
   Desmosterol + Nicotinamide Adenine Dinucleotide Phosphate → Cholesta-5,7,24-Trien-3Beta-Ol + Proton + Nicotinamide Adenine Dinucleotide Phosphate - Reduced  (cytoplasm)

28. Methylsterol Monooxygenase (HMR_1504_EXP_2)
   4'-Formyl-5'-Cholesta-8,24-Dien-3'-Ol + Proton + Nicotinamide Adenine Dinucleotide Phosphate - Reduced + Oxygen → 4'-Carboxy-5'-Cholesta-8,24-Dien-3'-Ol + Water + Nicotinamide Adenine Dinucleotide Phosphate  (cytoplasm)
   Genes: Faxdc2

29. Methylsterol Monooxygenase (HMR_1503_EXP_2)
   4'-Hydroxymethyl-5'-Cholesta-8,24-Dien-3'-Ol + Proton + Nicotinamide Adenine Dinucleotide Phosphate - Reduced + Oxygen → 4'-Formyl-5'-Cholesta-8,24-Dien-3'-Ol + 2 Water + Nicotinamide Adenine Dinucleotide Phosphate  (cytoplasm)
   Genes: Faxdc2

30. Methylsterol Monooxygenase (HMR_1502_EXP_2)
   4Alpha-Methylzymosterol + Proton + Nicotinamide Adenine Dinucleotide Phosphate - Reduced + Oxygen → 4'-Hydroxymethyl-5'-Cholesta-8,24-Dien-3'-Ol + Water + Nicotinamide Adenine Dinucleotide Phosphate  (cytoplasm)
   Genes: Faxdc2

31. 3Beta-Hydroxysteroid-4Alpha-Carboxylate 3-Dehydrogenase (Decarboxylating) (HMR_1495)
   4Alpha-Methylzymosterol-4-Carboxylate + Nicotinamide Adenine Dinucleotide Phosphate → 3-Keto-4-Methylzymosterol + Carbon Dioxide + Proton + Nicotinamide Adenine Dinucleotide Phosphate - Reduced  (cytoplasm)
   Genes: Nsdhl

32. Methylsterol Monooxygenase (HMR_1494_EXP_2)
   4'-Formyl-4'-Methyl-5'-Cholesta-8,24-Dien-3'-Ol + Proton + Nicotinamide Adenine Dinucleotide Phosphate - Reduced + Oxygen → 4Alpha-Methylzymosterol-4-Carboxylate + Water + Nicotinamide Adenine Dinucleotide Phosphate  (cytoplasm)
   Genes: Faxdc2

33. Methylsterol Monooxygenase (HMR_1493_EXP_2)
   4'-Hydroxymethyl-4'-Methyl-5'-Cholesta-8,24-Dien-3'-Ol + Proton + Nicotinamide Adenine Dinucleotide Phosphate - Reduced + Oxygen → 4'-Formyl-4'-Methyl-5'-Cholesta-8,24-Dien-3'-Ol + 2 Water + Nicotinamide Adenine Dinucleotide Phosphate  (cytoplasm)
   Genes: Faxdc2

34. Methylsterol Monooxygenase (HMR_1490_EXP_2)
   14-Demethyllanosterol + Proton + Nicotinamide Adenine Dinucleotide Phosphate - Reduced + Oxygen → 4'-Hydroxymethyl-4'-Methyl-5'-Cholesta-8,24-Dien-3'-Ol + Water + Nicotinamide Adenine Dinucleotide Phosphate  (cytoplasm)
   Genes: Faxdc2

35. C 14 sterol reductase (C14STR_EXP_2)
   4,4-Dimethyl-5Alpha-Cholesta-8,14,24-Trien-3Beta-Ol + Proton + Nicotinamide Adenine Dinucleotide Phosphate - Reduced → 14-Demethyllanosterol + Nicotinamide Adenine Dinucleotide Phosphate  (cytoplasm)
   Genes: Tm7sf2

36. Cytochrome P450 lanosterol 14 alpha demethylase  NADP (LNS14DM)
   2 Proton + Lanosterol + 3 Nicotinamide Adenine Dinucleotide Phosphate - Reduced + 3 Oxygen → 4,4-Dimethyl-5Alpha-Cholesta-8,14,24-Trien-3Beta-Ol + Formate + 4 Water + 3 Nicotinamide Adenine Dinucleotide Phosphate  (cytoplasm)
   Genes: Cyp4f15

37. RE2407C
   Proton + Lanosterol + Nicotinamide Adenine Dinucleotide Phosphate - Reduced → 24,25-Dihydrolanosterol + Nicotinamide Adenine Dinucleotide Phosphate  (cytoplasm)

38. Sterol 14Alpha-Demethylase (HMR_1536)
   24,25-Dihydrolanosterol + Proton + Nicotinamide Adenine Dinucleotide Phosphate - Reduced + Oxygen → 4,4-Dimethyl-14Alpha-Hydroxymethyl-5Alpha-Cholest-8-En-3Beta-Ol + Water + Nicotinamide Adenine Dinucleotide Phosphate  (cytoplasm)
   Genes: Cyp51

39. Sterol 14Alpha-Demethylase (HMR_1538)
   4,4-Dimethyl-14Alpha-Hydroxymethyl-5Alpha-Cholest-8-En-3Beta-Ol + Proton + Nicotinamide Adenine Dinucleotide Phosphate - Reduced + Oxygen → 4,4-Dimethyl-14Alpha-Formyl-5Alpha-Cholest-8-En-3Beta-Ol + 2 Water + Nicotinamide Adenine Dinucleotide Phosphate  (cytoplasm)
   Genes: Cyp51

40. Sterol 14Alpha-Demethylase (HMR_1539)
   4,4-Dimethyl-14Alpha-Formyl-5Alpha-Cholest-8-En-3Beta-Ol + Nicotinamide Adenine Dinucleotide Phosphate - Reduced + Oxygen → 4,4-Dimethyl-5Alpha-Cholesta-8,14-Dien-3Beta-Ol + Formate + Water + Nicotinamide Adenine Dinucleotide Phosphate  (cytoplasm)
   Genes: Cyp51

41. Delta14-Sterol Reductase (HMR_1540_EXP_1)
   4,4-Dimethyl-5Alpha-Cholesta-8,14-Dien-3Beta-Ol + Proton + Nicotinamide Adenine Dinucleotide Phosphate - Reduced → 4,4-Dimethylcholesta-8(9)-En-3Beta-Ol + Nicotinamide Adenine Dinucleotide Phosphate  (cytoplasm)
   Genes: Lbr

42. Methylsterol Monooxygenase (HMR_1543_EXP_1)
   4,4-Dimethylcholesta-8(9)-En-3Beta-Ol + Proton + Nicotinamide Adenine Dinucleotide Phosphate - Reduced + Oxygen → 4'-Hydroxymethyl-4'-Methyl-5'-Cholesta-8-En-3'-Ol + Water + Nicotinamide Adenine Dinucleotide Phosphate  (cytoplasm)
   Genes: Msmo1

43. Methylsterol Monooxygenase (HMR_1544_EXP_1)
   4'-Hydroxymethyl-4'-Methyl-5'-Cholesta-8-En-3'-Ol + Proton + Nicotinamide Adenine Dinucleotide Phosphate - Reduced + Oxygen → 4'-Formyl-4'-Methyl-5'-Cholesta-8-En-3'-Ol + 2 Water + Nicotinamide Adenine Dinucleotide Phosphate  (cytoplasm)
   Genes: Msmo1

44. Methylsterol Monooxygenase (HMR_1545_EXP_1)
   4'-Formyl-4'-Methyl-5'-Cholesta-8-En-3'-Ol + Proton + Nicotinamide Adenine Dinucleotide Phosphate - Reduced + Oxygen → 4'-Carboxy-4'-Methyl-5'-Cholesta-8-En-3'-Ol + Water + Nicotinamide Adenine Dinucleotide Phosphate  (cytoplasm)
   Genes: Msmo1

45. 3Beta-Hydroxysteroid-4Alpha-Carboxylate 3-Dehydrogenase (Decarboxylating) (HMR_1546)
   4'-Carboxy-4'-Methyl-5'-Cholesta-8-En-3'-Ol + Nicotinamide Adenine Dinucleotide Phosphate → 4'-Methyl-5'-Cholesta-8-En-3-One + Carbon Dioxide + Proton + Nicotinamide Adenine Dinucleotide Phosphate - Reduced  (cytoplasm)
   Genes: Nsdhl

46. 3Beta-Hydroxysteroid 3-Dehydrogenase (HMR_1547)
   4'-Methyl-5'-Cholesta-8-En-3-One + Proton + Nicotinamide Adenine Dinucleotide Phosphate - Reduced → 4'-Methyl-Cholesta-8-Enol + Nicotinamide Adenine Dinucleotide Phosphate  (cytoplasm)
   Genes: Hsd17b7

47. Methylsterol Monooxygenase (HMR_1548_EXP_1)
   4'-Methyl-Cholesta-8-Enol + Proton + Nicotinamide Adenine Dinucleotide Phosphate - Reduced + Oxygen → 4Alpha-Hydroxymethyl-5Alpha-Cholesta-8-En-3Beta-Ol + Water + Nicotinamide Adenine Dinucleotide Phosphate  (cytoplasm)
   Genes: Msmo1

48. Methylsterol Monooxygenase (HMR_1549_EXP_1)
   4Alpha-Hydroxymethyl-5Alpha-Cholesta-8-En-3Beta-Ol + Proton + Nicotinamide Adenine Dinucleotide Phosphate - Reduced + Oxygen → 4Alpha-Formyl-5Alpha-Cholesta-8-En-3Beta-Ol + 2 Water + Nicotinamide Adenine Dinucleotide Phosphate  (cytoplasm)
   Genes: Msmo1

49. Methylsterol Monooxygenase (HMR_1550_EXP_1)
   4Alpha-Formyl-5Alpha-Cholesta-8-En-3Beta-Ol + Proton + Nicotinamide Adenine Dinucleotide Phosphate - Reduced + Oxygen → 4'-Carboxy-5'-Cholesta-8-En-3'-Ol + Water + Nicotinamide Adenine Dinucleotide Phosphate  (cytoplasm)
   Genes: Msmo1

50. 3Beta-Hydroxysteroid-4Alpha-Carboxylate 3-Dehydrogenase (Decarboxylating) (HMR_1551)
   4'-Carboxy-5'-Cholesta-8-En-3'-Ol + Nicotinamide Adenine Dinucleotide Phosphate → 5Alpha-Cholest-8-En-3-One + Carbon Dioxide + Proton + Nicotinamide Adenine Dinucleotide Phosphate - Reduced  (cytoplasm)
   Genes: Nsdhl

51. 3Beta-Hydroxysteroid 3-Dehydrogenase (HMR_1552)
   5Alpha-Cholest-8-En-3-One + Proton + Nicotinamide Adenine Dinucleotide Phosphate - Reduced → Nicotinamide Adenine Dinucleotide Phosphate + Cholesta-8(9)-En-3Beta-Ol  (cytoplasm)
   Genes: Hsd17b7

52. 5alpha-cholest-7-en-3beta-ol delta7-delta8-isomerase (CHLSTD78I), EC 5.3.3.5
   Cholesta-8(9)-En-3Beta-Ol → 5Alpha-Cholest-7-En-3Beta-Ol  (cytoplasm)
   Genes: Ebp

53. 5alpha-cholest-7-en-3beta-ol delta7-delta8-isomerase (reversible) (CHLSTD78I_REV), EC 5.3.3.5
   5Alpha-Cholest-7-En-3Beta-Ol → Cholesta-8(9)-En-3Beta-Ol  (cytoplasm)
   Genes: Ebp

54. HMR 1557 (HMR_1557)
   Proton + 5Alpha-Cholest-7-En-3Beta-Ol + Nicotinamide Adenine Dinucleotide - Reduced + Oxygen → Cholesta-5,7-Dien-3Beta-Ol + 2 Water + Nicotinamide Adenine Dinucleotide  (cytoplasm)
   Genes: Sc5d

55. Cholesterol:NADP+ Delta7-Oxidoreductase (HMR_1565)
   Cholesta-5,7-Dien-3Beta-Ol + Proton + Nicotinamide Adenine Dinucleotide Phosphate - Reduced → Cholesterol + Nicotinamide Adenine Dinucleotide Phosphate  (cytoplasm)
   Genes: Dhcr7

56. Lathosterol, NADPH:oxygen 5-oxidoreductase (LTHSTRLOR), EC 1.14.21.6
   Proton + 5Alpha-Cholest-7-En-3Beta-Ol + Nicotinamide Adenine Dinucleotide Phosphate - Reduced + Oxygen → Cholesta-5,7-Dien-3Beta-Ol + 2 Water + Nicotinamide Adenine Dinucleotide Phosphate  (cytoplasm)
   Genes: Sc5d

57. Methylsterol Monooxygenase (HMR_1550_EXP_2)
   4Alpha-Formyl-5Alpha-Cholesta-8-En-3Beta-Ol + Proton + Nicotinamide Adenine Dinucleotide Phosphate - Reduced + Oxygen → 4'-Carboxy-5'-Cholesta-8-En-3'-Ol + Water + Nicotinamide Adenine Dinucleotide Phosphate  (cytoplasm)
   Genes: Faxdc2

58. Methylsterol Monooxygenase (HMR_1549_EXP_2)
   4Alpha-Hydroxymethyl-5Alpha-Cholesta-8-En-3Beta-Ol + Proton + Nicotinamide Adenine Dinucleotide Phosphate - Reduced + Oxygen → 4Alpha-Formyl-5Alpha-Cholesta-8-En-3Beta-Ol + 2 Water + Nicotinamide Adenine Dinucleotide Phosphate  (cytoplasm)
   Genes: Faxdc2

59. Methylsterol Monooxygenase (HMR_1548_EXP_2)
   4'-Methyl-Cholesta-8-Enol + Proton + Nicotinamide Adenine Dinucleotide Phosphate - Reduced + Oxygen → 4Alpha-Hydroxymethyl-5Alpha-Cholesta-8-En-3Beta-Ol + Water + Nicotinamide Adenine Dinucleotide Phosphate  (cytoplasm)
   Genes: Faxdc2

60. Methylsterol Monooxygenase (HMR_1545_EXP_2)
   4'-Formyl-4'-Methyl-5'-Cholesta-8-En-3'-Ol + Proton + Nicotinamide Adenine Dinucleotide Phosphate - Reduced + Oxygen → 4'-Carboxy-4'-Methyl-5'-Cholesta-8-En-3'-Ol + Water + Nicotinamide Adenine Dinucleotide Phosphate  (cytoplasm)
   Genes: Faxdc2

61. Methylsterol Monooxygenase (HMR_1544_EXP_2)
   4'-Hydroxymethyl-4'-Methyl-5'-Cholesta-8-En-3'-Ol + Proton + Nicotinamide Adenine Dinucleotide Phosphate - Reduced + Oxygen → 4'-Formyl-4'-Methyl-5'-Cholesta-8-En-3'-Ol + 2 Water + Nicotinamide Adenine Dinucleotide Phosphate  (cytoplasm)
   Genes: Faxdc2

62. Methylsterol Monooxygenase (HMR_1543_EXP_2)
   4,4-Dimethylcholesta-8(9)-En-3Beta-Ol + Proton + Nicotinamide Adenine Dinucleotide Phosphate - Reduced + Oxygen → 4'-Hydroxymethyl-4'-Methyl-5'-Cholesta-8-En-3'-Ol + Water + Nicotinamide Adenine Dinucleotide Phosphate  (cytoplasm)
   Genes: Faxdc2

63. Delta14-Sterol Reductase (reversible) (RE3134C_REV)
   4,4-Dimethylcholesta-8(9)-En-3Beta-Ol + Nicotinamide Adenine Dinucleotide Phosphate → 4,4-Dimethylcholesta-8(9),14-Dien-3Beta-Ol + Proton + Nicotinamide Adenine Dinucleotide Phosphate - Reduced  (cytoplasm)
   Genes: Tm7sf2

64. Delta14-Sterol Reductase (RE3134C)
   4,4-Dimethylcholesta-8(9),14-Dien-3Beta-Ol + Proton + Nicotinamide Adenine Dinucleotide Phosphate - Reduced → 4,4-Dimethylcholesta-8(9)-En-3Beta-Ol + Nicotinamide Adenine Dinucleotide Phosphate  (cytoplasm)
   Genes: Tm7sf2

65. RE3180C (reversible) (RE3180C_REV)
   3 4,4-Dimethylcholesta-8(9),14-Dien-3Beta-Ol + 4 One Carbon Unit + 2 Water → 3 24,25-Dihydrolanosterol + Carbon Dioxide  (cytoplasm)

66. RE2407C (reversible) (RE2407C_REV)
   24,25-Dihydrolanosterol + Nicotinamide Adenine Dinucleotide Phosphate → Proton + Lanosterol + Nicotinamide Adenine Dinucleotide Phosphate - Reduced  (cytoplasm)

67. RE3181C
   Carbon Dioxide + 3 Lanosterol → 3 4,4-Dimethyl-5Alpha-Cholesta-8,14,24-Trien-3Beta-Ol + 4 One Carbon Unit + 2 Water  (cytoplasm)

68. RE3180C
   3 24,25-Dihydrolanosterol + Carbon Dioxide → 3 4,4-Dimethylcholesta-8(9),14-Dien-3Beta-Ol + 4 One Carbon Unit + 2 Water  (cytoplasm)

69. Delta14-Sterol Reductase (HMR_1540_EXP_2)
   4,4-Dimethyl-5Alpha-Cholesta-8,14-Dien-3Beta-Ol + Proton + Nicotinamide Adenine Dinucleotide Phosphate - Reduced → 4,4-Dimethylcholesta-8(9)-En-3Beta-Ol + Nicotinamide Adenine Dinucleotide Phosphate  (cytoplasm)
   Genes: Tm7sf2

70. Hydroxymethylglutaryl CoA synthase (HMGCOAS), EC 2.3.3.10
   Acetoacetyl Coenzyme A + Acetyl Coenzyme A + Water → Coenzyme A + Proton + Hydroxymethylglutaryl Coenzyme A  (cytoplasm)
   Genes: Hmgcs1

71. Hydroxymethylglutaryl CoA reductase (reversible) (HMGCOAR_REV), EC 1.1.1.34
   2 Proton + Hydroxymethylglutaryl Coenzyme A + 2 Nicotinamide Adenine Dinucleotide Phosphate - Reduced → Coenzyme A + (R)-Mevalonate + 2 Nicotinamide Adenine Dinucleotide Phosphate  (cytoplasm)
   Genes: Hmgcr

72. Hydroxymethylglutaryl CoA reductase (HMGCOAR), EC 1.1.1.34
   Coenzyme A + (R)-Mevalonate + 2 Nicotinamide Adenine Dinucleotide Phosphate → 2 Proton + Hydroxymethylglutaryl Coenzyme A + 2 Nicotinamide Adenine Dinucleotide Phosphate - Reduced  (cytoplasm)
   Genes: Hmgcr

73. Formation of Mevalonate-Lactone (MVLACc)
   Proton + (R)-Mevalonate → Water + Mevalonate-Lactone  (cytoplasm)

74. Cholesterol monooxygenase (P450SCC1m), EC 1.14.15.6
   Cholesterol + Proton + Nicotinamide Adenine Dinucleotide Phosphate - Reduced + Oxygen → 20-Hydroxycholesterol + Water + Nicotinamide Adenine Dinucleotide Phosphate  (mitochondrion)

75. Hydrolysis of 1-Linoleoyl-Cholesterol, Cholesterol-Ester (18:2, Delta 9, 12) (XOLEST182CEH_EXP_1)
   Water + 1-Linoleoyl-Cholesterol, Cholesterol-Ester (18:2, Delta 9, 12) → Cholesterol + Proton + Linoleate  (lysosome)
   Genes: Lipa

76. Hydrolysis of 1-Linoleoyl-Cholesterol, Cholesterol-Ester (18:2, Delta 9, 12) (XOLEST182CEH_EXP_2)
   Water + 1-Linoleoyl-Cholesterol, Cholesterol-Ester (18:2, Delta 9, 12) → Cholesterol + Proton + Linoleate  (lysosome)
   Genes: Cel

77. Hydrolysis of 1-Gamma-Linolenoyl-Cholesterol, Cholesterol-Ester (18:3, Delta 6, 9, 12) (XOLEST183CEH_EXP_1)
   Water + 1-Gamma-Linolenoyl-Cholesterol, Cholesterol-Ester (18:3, Delta 6, 9, 12) → Cholesterol + Proton + Gamma-Linolenate  (lysosome)
   Genes: Lipa

78. Hydrolysis of 1-Gamma-Linolenoyl-Cholesterol, Cholesterol-Ester (18:3, Delta 6, 9, 12) (XOLEST183CEH_EXP_2)
   Water + 1-Gamma-Linolenoyl-Cholesterol, Cholesterol-Ester (18:3, Delta 6, 9, 12) → Cholesterol + Proton + Gamma-Linolenate  (lysosome)
   Genes: Cel

79. Hydrolysis of 1-Timnodnoyl-Cholesterol, Cholesterol-Ester (20:5, Delta 5, 8, 11, 14, 17) (XOLEST205CEH_EXP_1)
   Water + 1-Timnodnoyl-Cholesterol, Cholesterol-Ester (20:5, Delta 5,8,11,14,17) → Cholesterol + Proton + Timnodonic Acid C20:5, N-3  (lysosome)
   Genes: Lipa

80. Hydrolysis of 1-Timnodnoyl-Cholesterol, Cholesterol-Ester (20:5, Delta 5, 8, 11, 14, 17) (XOLEST205CEH_EXP_2)
   Water + 1-Timnodnoyl-Cholesterol, Cholesterol-Ester (20:5, Delta 5,8,11,14,17) → Cholesterol + Proton + Timnodonic Acid C20:5, N-3  (lysosome)
   Genes: Cel

81. Acetyl-CoA:acetyl-CoA C-acetyltransferase (ACACT1x_EXP_1), EC 2.3.1.9
   2 Acetyl Coenzyme A → Acetoacetyl Coenzyme A + Coenzyme A  (peroxisome)
   Genes: Acat3

82. (S)-3-Hydroxy-3-methylglutaryl-CoA acetoacetyl-CoA-lyase (CoA-acetylating) Synthesis and degradation of ketone bodies / Valine, leucine and isoleucine degradation / Butanoate metabolism EC:2.3.3.10 (reversible) (r0463_REV)
   Acetoacetyl Coenzyme A + Acetyl Coenzyme A + Water → Coenzyme A + Proton + Hydroxymethylglutaryl Coenzyme A  (peroxisome)
   Genes: Hmgcs1

83. Hydroxymethylglutaryl CoA reductase (ir) (HMGCOARx), EC 1.1.1.34
   2 Proton + Hydroxymethylglutaryl Coenzyme A + 2 Nicotinamide Adenine Dinucleotide Phosphate - Reduced → Coenzyme A + (R)-Mevalonate + 2 Nicotinamide Adenine Dinucleotide Phosphate  (peroxisome)
   Genes: Hmgcr

84. Mevalonate kinase (atp) (MEVK1x), EC 2.7.1.36
   Adenosine Triphosphate + (R)-Mevalonate → (R)-5-Phosphonatomevalonate + Adenosine Diphosphate + Proton  (peroxisome)
   Genes: Mvk

85. Phosphomevalonate kinase (PMEVKx), EC 2.7.4.2
   (R)-5-Phosphonatomevalonate + Adenosine Triphosphate → (R)-5-Diphosphomevalonate + Adenosine Diphosphate  (peroxisome)
   Genes: Pmvk

86. Diphosphomevalonate decarboxylase (DPMVDx), EC 4.1.1.33
   (R)-5-Diphosphomevalonate + Adenosine Triphosphate → Adenosine Diphosphate + Carbon Dioxide + Isopentenyl Diphosphate + Orthophosphate  (peroxisome)
   Genes: Mvd

87. Dimethylallyltranstransferase (DMATTx), EC 2.5.1.1
   Dimethylallyl Diphosphate + Isopentenyl Diphosphate → Geranyl Diphosphate + Diphosphate  (peroxisome)
   Genes: Fdps

88. Geranyltranstransferase (GRTTx), EC 2.5.1.10
   Geranyl Diphosphate + Isopentenyl Diphosphate → Farnesyl Diphosphate + Diphosphate  (peroxisome)
   Genes: Fdps

89. Isopentenyl-diphosphate D-isomerase (IPDDIx_EXP_1), EC 5.3.3.2
   Isopentenyl Diphosphate → Dimethylallyl Diphosphate  (peroxisome)
   Genes: Idi1

90. Isopentenyl-diphosphate D-isomerase (reversible) (IPDDIx_REV_EXP_1), EC 5.3.3.2
   Dimethylallyl Diphosphate → Isopentenyl Diphosphate  (peroxisome)
   Genes: Idi1

91. Isopentenyl-diphosphate D-isomerase (IPDDIx_EXP_2), EC 5.3.3.2
   Isopentenyl Diphosphate → Dimethylallyl Diphosphate  (peroxisome)
   Genes: Idi2

92. Isopentenyl-diphosphate D-isomerase (reversible) (IPDDIx_REV_EXP_2), EC 5.3.3.2
   Dimethylallyl Diphosphate → Isopentenyl Diphosphate  (peroxisome)
   Genes: Idi2

93. Hydroxymethylglutaryl-CoA lyase (HMGLx), EC 4.1.3.4
   Hydroxymethylglutaryl Coenzyme A → Acetoacetate + Acetyl Coenzyme A  (peroxisome)
   Genes: Hmgcl

94. Acetyl-CoA:acetyl-CoA C-acetyltransferase (ACACT1x_EXP_2), EC 2.3.1.9
   2 Acetyl Coenzyme A → Acetoacetyl Coenzyme A + Coenzyme A  (peroxisome)
   Genes: Acat2

95. (S)-3-Hydroxy-3-methylglutaryl-CoA acetoacetyl-CoA-lyase (CoA-acetylating) Synthesis and degradation of ketone bodies / Valine, leucine and isoleucine degradation / Butanoate metabolism EC:2.3.3.10 (r0463)
   Coenzyme A + Proton + Hydroxymethylglutaryl Coenzyme A → Acetoacetyl Coenzyme A + Acetyl Coenzyme A + Water  (peroxisome)
   Genes: Hmgcs1

96. C-14 sterol reductase (C14STRr)
   4,4-Dimethyl-5Alpha-Cholesta-8,14,24-Trien-3Beta-Ol + Proton + Nicotinamide Adenine Dinucleotide Phosphate - Reduced → 14-Demethyllanosterol + Nicotinamide Adenine Dinucleotide Phosphate  (endoplasmic_reticulum)
   Genes: Tm7sf2

97. C-4 sterol methyl oxidase (4,4-dimethylzymosterol) (C4STMO1r)
   14-Demethyllanosterol + 3 Proton + 3 Nicotinamide Adenine Dinucleotide Phosphate - Reduced + 3 Oxygen → 4Alpha-Methylzymosterol-4-Carboxylate + 4 Water + 3 Nicotinamide Adenine Dinucleotide Phosphate  (endoplasmic_reticulum)
   Genes: Msmo1

98. C-3 sterol dehydrogenase (4-methylzymosterol) (C3STDH1Pr)
   4Alpha-Methylzymosterol-4-Carboxylate + Nicotinamide Adenine Dinucleotide Phosphate → 3-Keto-4-Methylzymosterol + Carbon Dioxide + Proton + Nicotinamide Adenine Dinucleotide Phosphate - Reduced  (endoplasmic_reticulum)
   Genes: Nsdhl

99. C-4 methyl sterol oxidase (C4STMO2Pr)
   3-Keto-4-Methylzymosterol + Nicotinamide Adenine Dinucleotide Phosphate + Oxygen → Carbon Dioxide + Proton + Nicotinamide Adenine Dinucleotide Phosphate - Reduced + Zymosterol Intermediate 2  (endoplasmic_reticulum)
   Genes: Nsdhl

100. C-3 sterol keto reductase (zymosterol) (C3STKR2r)
   Proton + Nicotinamide Adenine Dinucleotide Phosphate - Reduced + Zymosterol Intermediate 2 → Nicotinamide Adenine Dinucleotide Phosphate + Zymosterol  (endoplasmic_reticulum)
   Genes: Hsd17b4

101. 24-dehydrocholesterol reductase [Precursor] (DHCR241r)
   Flavin Adenine Dinucleotide Reduced + Zymosterol → Flavin Adenine Dinucleotide Oxidized + Cholesta-8(9)-En-3Beta-Ol  (endoplasmic_reticulum)
   Genes: Dhcr24

102. 3-beta-hydroxysteroid-delta(8),delta(7)-isomerase (EBP2r), EC 5.3.3.5
   Cholesta-8(9)-En-3Beta-Ol → 5Alpha-Cholest-7-En-3Beta-Ol  (endoplasmic_reticulum)
   Genes: Ebp

103. Lathosterol oxidase (LSTO2r_EXP_1), EC 1.14.21.6
   Proton + 5Alpha-Cholest-7-En-3Beta-Ol + Nicotinamide Adenine Dinucleotide Phosphate - Reduced + Oxygen → Cholesta-5,7-Dien-3Beta-Ol + 2 Water + Nicotinamide Adenine Dinucleotide Phosphate  (endoplasmic_reticulum)
   Genes: Sc5d

104. 7-dehydrocholesterol reductase (DHCR72r), EC 1.3.1.21
   Cholesta-5,7-Dien-3Beta-Ol + Proton + Nicotinamide Adenine Dinucleotide Phosphate - Reduced → Cholesterol + Nicotinamide Adenine Dinucleotide Phosphate  (endoplasmic_reticulum)
   Genes: Dhcr7

105. Acyl Coenzyme A:Cholesterol O-Acyltransferase (HMR_3625_EXP_1)
   Cholesterol + Lauroyl Coenzyme A → Cholest-5-En-3Beta-Yl Dodecanoate + Coenzyme A  (endoplasmic_reticulum)
   Genes: Soat1

106. Steryl-Ester Acylhydrolase (HMR_3684_EXP_1)
   Cholest-5-En-3Beta-Yl Dodecanoate + Water → Cholesterol + Dodecanoic Acid + Proton  (endoplasmic_reticulum)
   Genes: Lipa

107. Acyl Coenzyme A:Cholesterol O-Acyltransferase (HMR_3625_EXP_2)
   Cholesterol + Lauroyl Coenzyme A → Cholest-5-En-3Beta-Yl Dodecanoate + Coenzyme A  (endoplasmic_reticulum)
   Genes: Soat2

108. Steryl-Ester Acylhydrolase (HMR_3684_EXP_2)
   Cholest-5-En-3Beta-Yl Dodecanoate + Water → Cholesterol + Dodecanoic Acid + Proton  (endoplasmic_reticulum)
   Genes: Cel

109. Acyl Coenzyme A:Cholesterol O-Acyltransferase (HMR_3626_EXP_1)
   Tridecanoyl Coenzyme A + Cholesterol → Cholesterol-Ester-Tridec + Coenzyme A  (endoplasmic_reticulum)
   Genes: Soat1

110. Steryl-Ester Acylhydrolase (HMR_3685_EXP_1)
   Cholesterol-Ester-Tridec + Water → Tridecanoic Acid + Cholesterol + Proton  (endoplasmic_reticulum)
   Genes: Lipa

111. Acyl Coenzyme A:Cholesterol O-Acyltransferase (HMR_3626_EXP_2)
   Tridecanoyl Coenzyme A + Cholesterol → Cholesterol-Ester-Tridec + Coenzyme A  (endoplasmic_reticulum)
   Genes: Soat2

112. Steryl-Ester Acylhydrolase (HMR_3685_EXP_2)
   Cholesterol-Ester-Tridec + Water → Tridecanoic Acid + Cholesterol + Proton  (endoplasmic_reticulum)
   Genes: Cel

113. Acyl Coenzyme A:Cholesterol O-Acyltransferase (HMR_3627_EXP_1)
   Cholesterol + Myristoyl Coenzyme A → Cholest-5-En-3Beta-Yl Tetradecanoate + Coenzyme A  (endoplasmic_reticulum)
   Genes: Soat1

114. Steryl-Ester Acylhydrolase (HMR_3686_EXP_1)
   Cholest-5-En-3Beta-Yl Tetradecanoate + Water → Cholesterol + Proton + Tetradecanoic Acid  (endoplasmic_reticulum)
   Genes: Lipa

115. Acyl Coenzyme A:Cholesterol O-Acyltransferase (HMR_3627_EXP_2)
   Cholesterol + Myristoyl Coenzyme A → Cholest-5-En-3Beta-Yl Tetradecanoate + Coenzyme A  (endoplasmic_reticulum)
   Genes: Soat2

116. Steryl-Ester Acylhydrolase (HMR_3686_EXP_2)
   Cholest-5-En-3Beta-Yl Tetradecanoate + Water → Cholesterol + Proton + Tetradecanoic Acid  (endoplasmic_reticulum)
   Genes: Cel

117. Acyl Coenzyme A:Cholesterol O-Acyltransferase (HMR_3628_EXP_1)
   9E-Tetradecenoyl Coenzyme A + Cholesterol → Cholest-5-En-3B-Yl (9Z-Tetradecenoate) + Coenzyme A  (endoplasmic_reticulum)
   Genes: Soat1

118. Steryl-Ester Acylhydrolase (HMR_3687_EXP_1)
   Cholest-5-En-3B-Yl (9Z-Tetradecenoate) + Water → Cholesterol + Proton + 9E-Tetradecenoic Acid (N-C14:1)  (endoplasmic_reticulum)
   Genes: Lipa

119. Acyl Coenzyme A:Cholesterol O-Acyltransferase (HMR_3628_EXP_2)
   9E-Tetradecenoyl Coenzyme A + Cholesterol → Cholest-5-En-3B-Yl (9Z-Tetradecenoate) + Coenzyme A  (endoplasmic_reticulum)
   Genes: Soat2

120. Steryl-Ester Acylhydrolase (HMR_3687_EXP_2)
   Cholest-5-En-3B-Yl (9Z-Tetradecenoate) + Water → Cholesterol + Proton + 9E-Tetradecenoic Acid (N-C14:1)  (endoplasmic_reticulum)
   Genes: Cel

121. Acyl Coenzyme A:Cholesterol O-Acyltransferase (HMR_3629_EXP_1)
   Cis-Myrist-7-Enoyl Coenzyme A + Cholesterol → Cholesterol-Ester-7-Tetrade + Coenzyme A  (endoplasmic_reticulum)
   Genes: Soat1

122. Steryl-Ester Acylhydrolase (HMR_3688_EXP_1)
   Cholesterol-Ester-7-Tetrade + Water → 7Z-Tetradecenoic Acid + Cholesterol + Proton  (endoplasmic_reticulum)
   Genes: Lipa

123. Acyl Coenzyme A:Cholesterol O-Acyltransferase (HMR_3629_EXP_2)
   Cis-Myrist-7-Enoyl Coenzyme A + Cholesterol → Cholesterol-Ester-7-Tetrade + Coenzyme A  (endoplasmic_reticulum)
   Genes: Soat2

124. Steryl-Ester Acylhydrolase (HMR_3688_EXP_2)
   Cholesterol-Ester-7-Tetrade + Water → 7Z-Tetradecenoic Acid + Cholesterol + Proton  (endoplasmic_reticulum)
   Genes: Cel

125. Acyl Coenzyme A:Cholesterol O-Acyltransferase (HMR_3630_EXP_1)
   5Z-Tetradecenoyl Coenzyme A + Cholesterol → Cholesterol-Ester-5-Tetra + Coenzyme A  (endoplasmic_reticulum)
   Genes: Soat1

126. Steryl-Ester Acylhydrolase (HMR_3689_EXP_1)
   Cholesterol-Ester-5-Tetra + Water → 5Z-Tetradecenoic Acid + Cholesterol + Proton  (endoplasmic_reticulum)
   Genes: Lipa

127. Acyl Coenzyme A:Cholesterol O-Acyltransferase (HMR_3630_EXP_2)
   5Z-Tetradecenoyl Coenzyme A + Cholesterol → Cholesterol-Ester-5-Tetra + Coenzyme A  (endoplasmic_reticulum)
   Genes: Soat2

128. Steryl-Ester Acylhydrolase (HMR_3689_EXP_2)
   Cholesterol-Ester-5-Tetra + Water → 5Z-Tetradecenoic Acid + Cholesterol + Proton  (endoplasmic_reticulum)
   Genes: Cel

129. Acyl Coenzyme A:Cholesterol O-Acyltransferase (HMR_3631_EXP_1)
   Cholesterol + Pentadecanoyl Coenzyme A → Cholest-5-En-3B-Yl (Pentadecanoate) + Coenzyme A  (endoplasmic_reticulum)
   Genes: Soat1

130. Steryl-Ester Acylhydrolase (HMR_3690_EXP_1)
   Cholest-5-En-3B-Yl (Pentadecanoate) + Water → Cholesterol + Proton + Pentadecanoic Acid  (endoplasmic_reticulum)
   Genes: Lipa

131. Acyl Coenzyme A:Cholesterol O-Acyltransferase (HMR_3631_EXP_2)
   Cholesterol + Pentadecanoyl Coenzyme A → Cholest-5-En-3B-Yl (Pentadecanoate) + Coenzyme A  (endoplasmic_reticulum)
   Genes: Soat2

132. Steryl-Ester Acylhydrolase (HMR_3690_EXP_2)
   Cholest-5-En-3B-Yl (Pentadecanoate) + Water → Cholesterol + Proton + Pentadecanoic Acid  (endoplasmic_reticulum)
   Genes: Cel

133. Acyl Coenzyme A:Cholesterol O-Acyltransferase (HMR_3633_EXP_1)
   7Z-Hexadecenoyl Coenzyme A + Cholesterol → Cholesterol-Ester-7-Hexa + Coenzyme A  (endoplasmic_reticulum)
   Genes: Soat1

134. Steryl-Ester Acylhydrolase (HMR_3692_EXP_1)
   Cholesterol-Ester-7-Hexa + Water → 7Z-Hexadecenoic Acid + Cholesterol + Proton  (endoplasmic_reticulum)
   Genes: Lipa

135. Acyl Coenzyme A:Cholesterol O-Acyltransferase (HMR_3633_EXP_2)
   7Z-Hexadecenoyl Coenzyme A + Cholesterol → Cholesterol-Ester-7-Hexa + Coenzyme A  (endoplasmic_reticulum)
   Genes: Soat2

136. Steryl-Ester Acylhydrolase (HMR_3692_EXP_2)
   Cholesterol-Ester-7-Hexa + Water → 7Z-Hexadecenoic Acid + Cholesterol + Proton  (endoplasmic_reticulum)
   Genes: Cel

137. Acyl Coenzyme A:Cholesterol O-Acyltransferase (HMR_3635_EXP_1)
   Cholesterol + Heptadecanoyl Coenzyme A → Cholest-5-En-3B-Yl (Heptadecanoate) + Coenzyme A  (endoplasmic_reticulum)
   Genes: Soat1

138. Steryl-Ester Acylhydrolase (HMR_3694_EXP_1)
   Cholest-5-En-3B-Yl (Heptadecanoate) + Water → Cholesterol + Proton + Margaric Acid  (endoplasmic_reticulum)
   Genes: Lipa

139. Acyl Coenzyme A:Cholesterol O-Acyltransferase (HMR_3635_EXP_2)
   Cholesterol + Heptadecanoyl Coenzyme A → Cholest-5-En-3B-Yl (Heptadecanoate) + Coenzyme A  (endoplasmic_reticulum)
   Genes: Soat2

140. Steryl-Ester Acylhydrolase (HMR_3694_EXP_2)
   Cholest-5-En-3B-Yl (Heptadecanoate) + Water → Cholesterol + Proton + Margaric Acid  (endoplasmic_reticulum)
   Genes: Cel

141. Acyl Coenzyme A:Cholesterol O-Acyltransferase (HMR_3636_EXP_1)
   10Z-Heptadecenoyl Coenzyme A + Cholesterol → Cholest-5-En-3B-Yl (9Z-Heptadecenoate) + Coenzyme A  (endoplasmic_reticulum)
   Genes: Soat1

142. Steryl-Ester Acylhydrolase (HMR_3695_EXP_1)
   Cholest-5-En-3B-Yl (9Z-Heptadecenoate) + Water → 10Z-Heptadecenoic Acid + Cholesterol + Proton  (endoplasmic_reticulum)
   Genes: Lipa

143. Acyl Coenzyme A:Cholesterol O-Acyltransferase (HMR_3636_EXP_2)
   10Z-Heptadecenoyl Coenzyme A + Cholesterol → Cholest-5-En-3B-Yl (9Z-Heptadecenoate) + Coenzyme A  (endoplasmic_reticulum)
   Genes: Soat2

144. Steryl-Ester Acylhydrolase (HMR_3695_EXP_2)
   Cholest-5-En-3B-Yl (9Z-Heptadecenoate) + Water → 10Z-Heptadecenoic Acid + Cholesterol + Proton  (endoplasmic_reticulum)
   Genes: Cel

145. Acyl Coenzyme A:Cholesterol O-Acyltransferase (HMR_3637_EXP_1)
   9Z-Heptadecenoyl Coenzyme A + Cholesterol → Cholesterol-Ester-9-Heptade + Coenzyme A  (endoplasmic_reticulum)
   Genes: Soat1

146. Steryl-Ester Acylhydrolase (HMR_3696_EXP_1)
   Cholesterol-Ester-9-Heptade + Water → 9Z-Heptadecenoic Acid + Cholesterol + Proton  (endoplasmic_reticulum)
   Genes: Lipa

147. Acyl Coenzyme A:Cholesterol O-Acyltransferase (HMR_3637_EXP_2)
   9Z-Heptadecenoyl Coenzyme A + Cholesterol → Cholesterol-Ester-9-Heptade + Coenzyme A  (endoplasmic_reticulum)
   Genes: Soat2

148. Steryl-Ester Acylhydrolase (HMR_3696_EXP_2)
   Cholesterol-Ester-9-Heptade + Water → 9Z-Heptadecenoic Acid + Cholesterol + Proton  (endoplasmic_reticulum)
   Genes: Cel

149. Acyl Coenzyme A:Cholesterol O-Acyltransferase (HMR_3639_EXP_1)
   13Z-Octadecenoyl Coenzyme A + Cholesterol → Cholesterol-Ester-13-Octade + Coenzyme A  (endoplasmic_reticulum)
   Genes: Soat1